One subsystem of Path2Models BMID000000142239, a genome-scale metabolic model of Prevotella dentalis (strain ATCC 49559 / DSM 3688 / JCM 13448 / NCTC 12043 / ES 2772): 11 reactions and 12 genes.
The model assigns no subsystems; reactions are grouped by the KEGG pathway of their KEGG reaction, so a group may be only a fragment of its pathway. Arrows are two-way because the pipeline did not curate directions.

1. isocitrate hydro-lyase (cis-aconitate-forming), EC 4.2.1.3
   H2O + cis-aconitate(3-) <=> isocitrate(3-)  (intracellular)
   Genes: Prede_2249

2. citrate hydro-lyase (cis-aconitate-forming), EC 4.2.1.3, 4.2.1.4
   H2O + cis-aconitate(3-) <=> citrate  (intracellular)
   Genes: Prede_2249

3. acetyl-CoA:oxaloacetate C-acetyltransferase (thioester-hydrolysing), EC 2.3.3.1, 2.3.3.3, 4.1.3.7
   H2O + acetyl-CoA(4-) + oxaloacetate <=> H(+) + CoA + citrate  (intracellular)
   Genes: Prede_2250

4. L-Glutamate:ammonia ligase (ADP-forming), EC 6.3.1.2
   H(+) + L-glutamine zwitterion + ADP + phosphate <=> NH4(+) + ATP + L-glutamate  (intracellular)
   Genes: Prede_1162 or Prede_1543

5. glycine synthase, EC 1.4.4.2, 1.8.1.4, 2.1.2.10
   glycine + (6S)-5,6,7,8-tetrahydrofolate + NAD(+) <=> NADH(2-) + CO(2) + NH4(+) + (6R)-5,10-methylenetetrahydrofolate  (intracellular)
   Genes: Prede_1942 or Prede_1941

6. 5,10-Methylenetetrahydrofolate:glycine hydroxymethyltransferase, EC 2.1.2.1
   (6R)-5,10-methylenetetrahydrofolate + H2O + glycine <=> L-serine + (6S)-5,6,7,8-tetrahydrofolate  (intracellular)
   Genes: Prede_0759 or Prede_1941

7. L-Serine:glyoxylate aminotransferase, EC 2.6.1.45
   L-serine + glyoxylate <=> glycine + 3-hydroxypyruvate  (intracellular)
   Genes: Prede_0759

8. 10-Formyltetrahydrofolate amidohydrolase, EC 3.5.1.10
   H2O + 10-formyltetrahydrofolate(2-) <=> H(+) + formate + (6S)-5,6,7,8-tetrahydrofolate  (intracellular)
   Genes: Prede_0590

9. (S)-malate:NAD+ oxidoreductase, EC 1.1.1.299, 1.1.1.37, 1.1.1.38
   H(+) + NADH(2-) + oxaloacetate <=> NAD(+) + (S)-malate  (intracellular)
   Genes: Prede_0197

10. 4-hydroxy-2-oxoglutarate glyoxylate-lyase (pyruvate-forming), EC 4.1.1.3, 4.1.2.14, 4.1.3.16
   pyruvate + glyoxylate <=> 4-hydroxy-2-oxoglutarate(2-)  (intracellular)
   Genes: Prede_1871

11. 2-Phosphoglycolate phosphohydrolase, EC 3.1.3.18
   H2O + 2-phosphonatoglycolate(3-) <=> glycolate + phosphate  (intracellular)
   Genes: Prede_1958 or Prede_1977

Subsystem: Glyoxylate and dicarboxylate metabolism